Flavonoid, isoflavonoid, and polyphenol metabolism in Escherichia coli KTE8
Subsystem of AGORA2 Escherichia coli KTE8, a genome-scale metabolic model of Escherichia coli KTE8, version 2.01. It holds 23 reactions and 22 genes.

1. S-Adenosyl-L-methionine:zymosterol C-methyltransferase (AMZMT)
   S-Adenosyl-L-methionine + zymosterol ⇌ S-Adenosyl-L-homocysteine + Fecosterol + proton  (cytosol)
   Genes: WP_000816232.1 or WCI_RS09030

2. S-Adenosyl-L-methionine: Cycloartenol Methyltransferase (CARTNLMT)
   S-Adenosyl-L-methionine + Cycloartenol ⇌ 24-Methylenecycloartanol + S-Adenosyl-L-homocysteine + proton  (cytosol)
   Genes: WP_000816232.1 or WCI_RS09030

3. S-Adenosyl-L-methionine:cytochrome-c-L-lysine N6-methyltransferase (CCLYSMT)
   Protein N6,N6-dimethyl-L-lysine + S-Adenosyl-L-methionine ⇌ Protein N6,N6,N6-trimethyl-L-lysine + S-Adenosyl-L-homocysteine  (cytosol)
   Genes: WCI_RS11790

4. S-Adenosyl-L-methionine:calmodulin-L-lysine N6-methyltransferase (CLYSMT)
   S-Adenosyl-L-methionine + Calmodulin L-lysine ⇌ S-Adenosyl-L-homocysteine + Calmodulin N6-methyl-L-lysine + proton  (cytosol)
   Genes: WCI_RS11790

5. S-adenosyl-L-methionine:16-methoxy-2,3-dihydro-3-hydroxytabersonine N-methyltransferase (MDHHTMT)
   16-Methoxy-2,3-dihydro-3-hydroxytabersonine + S-Adenosyl-L-methionine ⇌ S-Adenosyl-L-homocysteine + Deacetoxyvindoline + proton  (cytosol)
   Genes: WCI_RS22550 or WP_000805441.1

6. S-Adenosyl-L-methionine:5,7,4-trihydroxyflavone 4-O-methyltransferase (SMTHFMT)
   S-Adenosyl-L-methionine + Apigenin ⇌ Acacetin + S-Adenosyl-L-homocysteine + proton  (cytosol)
   Genes: WCI_RS14940 or WP_000098896.1

7. hydroxycinnamoyl-CoA:anthocyanidin 3,5-diglucoside 5-O-glucoside-6-O-hydroxycinnamoyltransferase (HCCOAHCLT)
   Caffeoyl-CoA + Pelargonidin 3,5-di-beta-D-glucoside ⇌ Coenzyme A + proton + Pelargonidin 3-glucoside 5-caffeoylglucoside  (cytosol)
   Genes: WCI_RS03975

8. hydroxycinnamoyl-CoA:anthocyanidin 3,5-diglucoside 5-O-glucoside-6-O-hydroxycinnamoyltransferase (HCCOAHCMLT)
   Caffeoyl-CoA + Delphinidin 3,5-diglucoside ⇌ Coenzyme A + Delphinidin 3-glucoside 5-caffoyl-glucoside + proton  (cytosol)
   Genes: WCI_RS03975

9. hydroxycinnamoyl-CoA:anthocyanidin 3,5-diglucoside 5-O-glucoside-6-O-hydroxycinnamoyltransferase (HCCOAHCT)
   4-coumaroyl-CoA(4-) + Pelargonidin 3,5-di-beta-D-glucoside ⇌ Pelargonidin 3-O-beta-D-glucoside 5-O-(6-coumaroyl-beta-D-glucoside) + Coenzyme A  (cytosol)
   Genes: WCI_RS03975

10. hydroxycinnamoyl-CoA:anthocyanidin 3,5-diglucoside 5-O-glucoside-6-O-hydroxycinnamoyltransferase (HCLCOAHCT)
   4-coumaroyl-CoA(4-) + Delphinidin 3,5-diglucoside ⇌ Delphinidin 3-O-beta-D-glucoside 5-O-(6-coumaroyl-beta-D-glucoside) + Coenzyme A  (cytosol)
   Genes: WCI_RS03975

11. hydroxycinnamoyl-CoA:anthocyanidin 3,5-diglucoside 5-O-glucoside-6-O-hydroxycinnamoyltransferase (HCMLCOAHCLT)
   Caffeoyl-CoA + Cyanin ⇌ Cyanidin 3-glucoside 5-caffeoylglucoside + Coenzyme A + proton  (cytosol)
   Genes: WCI_RS03975

12. hydroxycinnamoyl-CoA:anthocyanidin 3,5-diglucoside 5-O-glucoside-6-O-hydroxycinnamoyltransferase (HCMLCOAHCT)
   4-coumaroyl-CoA(4-) + Cyanin ⇌ Cyanidin 3-O-beta-D-glucoside 5-O-(6-coumaroyl-beta-D-glucoside) + Coenzyme A  (cytosol)
   Genes: WCI_RS03975

13. Kievitone-hydrate hydro-lyase (KVTNHHL)
   Kievitone hydrate ⇌ Water + Kievitone  (cytosol)
   Genes: WCI_RS16295

14. 4-Methylumbelliferyl-acetate acylhydrolase (MBFRLAAH)
   4-Methylumbelliferyl acetate + Water ⇌ Acetate + proton + Hymecromone  (cytosol)
   Genes: WCI_RS20685 or WP_000801820.1

15. Malonyl-CoA:anthranilate N-malonyltransferase (MCOAMT)
   anthranilate + Malonyl-CoA ⇌ Coenzyme A + N-Malonylanthranilate  (cytosol)
   Genes: WP_001186656.1 or WCI_RS22400

16. (R)-mandelate:NAD+ 2-oxidoreductase (MNDLTOR)
   Nicotinamide adenine dinucleotide + (R)-Mandelate ⇌ Benzoylformate + proton + Nicotinamide adenine dinucleotide - reduced  (cytosol)
   Genes: WCI_RS05490 or WP_000799949.1 or WP_001289157.1

17. quercetin:oxygen 2,3-oxidoreductase (decyclizing) (QRCTNOR)
   O2 + Quercetin ⇌ 2-Protocatechoylphloroglucinolcarboxylate + carbon monoxide  (cytosol)
   Genes: WP_000639816.1

18. (R)-(+)-Citronellal:NAD+ Oxidoreductase (RCTRNLOR)
   Water + Nicotinamide adenine dinucleotide + (R)-(+)-Citronellal ⇌ Citronellate + 2 proton + Nicotinamide adenine dinucleotide - reduced  (cytosol)
   Genes: WP_000799949.1 or WP_001289157.1 or WCI_RS05490

19. (S)-(-)-Citronellal:NAD+ Oxidoreductase (SCTRNLOR)
   Water + Nicotinamide adenine dinucleotide + (S)-3,7-Dimethyloct-6-enal ⇌ Citronellate + 2 proton + Nicotinamide adenine dinucleotide - reduced  (cytosol)
   Genes: WCI_RS05490 or WP_001289157.1 or WP_000799949.1

20. thiomorpholine-3-carboxylate:NADP+ 5,6-oxidoreductase (TMCOR)
   Nicotinamide adenine dinucleotide phosphate + Thiomorpholine 3-carboxylate ⇌ 3,4-Dehydrothiomorpholine-3-carboxylate + proton + Nicotinamide adenine dinucleotide phosphate - reduced  (cytosol)
   Genes: WP_001179442.1 or WP_001028104.1 or WCI_RS18680

21. thiomorpholine-3-carboxylate:NAD+ 5,6-oxidoreductase (TMRPNCOR)
   Nicotinamide adenine dinucleotide + Thiomorpholine 3-carboxylate ⇌ 3,4-Dehydrothiomorpholine-3-carboxylate + proton + Nicotinamide adenine dinucleotide - reduced  (cytosol)
   Genes: WP_001179442.1 or WP_001028104.1 or WCI_RS18680

22. violaxanthin-neoxanthin isomerase (epoxide-opening) (VXNTHNNI)
   Violaxanthin ⇌ Neoxanthin  (cytosol)
   Genes: WCI_RS23245 or WCI_RS19565

23. violaxanthin-neoxanthin isomerase (epoxide-opening) (VXTHNNXI)
   9-cis-Neoxanthin ⇌ 9-cis-Violaxanthin  (cytosol)
   Genes: WCI_RS23245 or WCI_RS19565